Transport, extracellular in an organism or community that the file does not name
Subsystem of SRR9220197.asm1 (Gibbons-Lab/2021_microbiome_course_data), a genome-scale metabolic model of an organism or community that the file does not name. It holds 45 reactions and 28 genes.
The model file names no subsystems; reactions are grouped by the subsystem or pathway that their identifiers have in BiGG, VMH, KEGG or MetaCyc, so a group may be only a fragment of its pathway.

reaction | equation | compartment | EC | gene rule | PMID
12PPDRte: Assumed Passive Diffusion into Extracellular Space | (R)-Propane-1,2-diol [cytosol] ⇌ (R)-Propane-1,2-diol [extracellular space] | several | - | - | -
ABTt: L arabinitol transport via passive diffusion | L Arabinitol [extracellular space] ⇌ L Arabinitol [cytosol] | several | - | - | -
ABUTt2r: 4 aminobutyrate reversible transport in via proton symport | 4-Aminobutanoate [extracellular space] + H+ [extracellular space] → 4-Aminobutanoate [cytosol] + H+ [cytosol] | several | - | k141_56_88 | -
ACALDt: Acetaldehyde reversible transport | Acetaldehyde [extracellular space] ⇌ Acetaldehyde [cytosol] | several | - | none (spontaneous) | -
ACMANApts: N-acetyl-D-mannosamine transport via PTS | N-Acetyl-D-mannosamine [extracellular space] + Phosphoenolpyruvate [cytosol] → N-Acetyl-D-mannosamine 6-phosphate [cytosol] + Pyruvate [cytosol] | several | - | k141_62_278 | -
ACNAMt2: N-acetylneuraminate proton symport | N-Acetylneuraminate [extracellular space] + H+ [extracellular space] → N-Acetylneuraminate [cytosol] + H+ [cytosol] | several | - | k141_19_8 | -
AKGt2r: 2 oxoglutarate reversible transport via symport | 2-Oxoglutarate [extracellular space] + H+ [extracellular space] → 2-Oxoglutarate [cytosol] + H+ [cytosol] | several | - | k141_21_448 or k141_62_123 | -
ALAt2r: L alanine reversible transport via proton symport | L-Alanine [extracellular space] + H+ [extracellular space] → L-Alanine [cytosol] + H+ [cytosol] | several | - | k141_62_375 | -
ALAt4: Alanine-Sodium symporter | L-Alanine [extracellular space] + Sodium [extracellular space] → L-Alanine [cytosol] + Sodium [cytosol] | several | - | k141_21_547 or k141_62_375 | -
ARGt2r: L arganine reversible transport via proton symport | L-Arginine [extracellular space] + H+ [extracellular space] → L-Arginine [cytosol] + H+ [cytosol] | several | - | k141_21_547 or k141_56_88 | -
ARGt5r: ARGtiDF | L-Arginine [extracellular space] ⇌ L-Arginine [cytosol] | several | - | k141_21_547 or k141_62_148 | -
BZt: Benzoate transport (diffusion) | Benzoate [extracellular space] ⇌ Benzoate [cytosol] | several | - | none (spontaneous) | -
CO2t: CO2 transporter via diffusion | CO2 [extracellular space] ⇌ CO2 [cytosol] | several | - | none (spontaneous) | -
DRIBabc: Deoxyribose transport via ABC system | ATP [cytosol] + Deoxyribose [extracellular space] + H2O [cytosol] → ADP [cytosol] + Deoxyribose [cytosol] + H+ [cytosol] + Phosphate [cytosol] | several | - | k141_21_428 and k141_21_430 and k141_21_431 | -
ETHAt: Ethanolamine transport via diffusion  extracellular | Ethanolamine [extracellular space] ⇌ Ethanolamine [cytosol] | several | - | - | -
FE2t: Iron  II  transport | Fe2+ [extracellular space] → Fe2+ [cytosol] | several | - | k141_21_202 or k141_21_399 | -
FRUpts2: Fructose transport via PEP:Pyr PTS (f6p generating) | D-Fructose [extracellular space] + Phosphoenolpyruvate [cytosol] → D-Fructose 6-phosphate [cytosol] + Pyruvate [cytosol] | several | - | k141_62_282 | -
GCALDt: Glycoaldehydye reversible transport | Glycolaldehyde [extracellular space] ⇌ Glycolaldehyde [cytosol] | several | - | - | -
GLYALDt: Glyceraldehyde facilitated diffusion | D-Glyceraldehyde [extracellular space] ⇌ D-Glyceraldehyde [cytosol] | several | - | k141_56_36 | -
GLYCLTt: Glycolate transport via diffusion | Glycolate [extracellular space] ⇌ Glycolate [cytosol] | several | - | - | -
GLYCt: Glycerol transport via channel | Glycerol [cytosol] ⇌ Glycerol [extracellular space] | several | - | k141_56_36 | -
GLYt2r: Glycine reversible transport via proton symport | Glycine [extracellular space] + H+ [extracellular space] → Glycine [cytosol] + H+ [cytosol] | several | - | k141_62_375 or k141_62_383 | -
GUAt2r: Guanine reversible transport via proton symport | Guanine [extracellular space] + H+ [extracellular space] → Guanine [cytosol] + H+ [cytosol] | several | - | k141_62_162 | -
H2Ot: H2O transport via diffusion | H2O [extracellular space] ⇌ H2O [cytosol] | several | - | k141_56_36 (can also be spontaneous) | -
HXANt2r: Hypoxanthine reversible transport via proton symport | H+ [extracellular space] + Hypoxanthine [extracellular space] → H+ [cytosol] + Hypoxanthine [cytosol] | several | - | k141_62_162 | -
Kt2r: Potassium reversible transport  via proton symport | H+ [extracellular space] + Potassium [extracellular space] → H+ [cytosol] + Potassium [cytosol] | several | - | k141_21_68 or k141_21_69 | -
LYSt2r: L lysine reversible transport via proton symport | H+ [extracellular space] + L-Lysine [extracellular space] → H+ [cytosol] + L-Lysine [cytosol] | several | - | k141_56_88 | -
LYSt5r: LYStiDF | L-Lysine [extracellular space] ⇌ L-Lysine [cytosol] | several | - | k141_21_547 or k141_56_88 or k141_62_148 | -
MALTTTRabc: Maltotetraose transport via ABC system | ATP [cytosol] + H2O [cytosol] + Maltotetraose [extracellular space] → ADP [cytosol] + H+ [cytosol] + Maltotetraose [cytosol] + Phosphate [cytosol] | several | 3.6.3 | k141_60_20 and k141_60_21 | -
MALTt2: Maltose transport in via proton symport | H+ [extracellular space] + Maltose [extracellular space] → H+ [cytosol] + Maltose [cytosol] | several | - | k141_19_8 | -
MANt2: D mannose transport in via proton symport | H+ [extracellular space] + D-Mannose [extracellular space] → H+ [cytosol] + D-Mannose [cytosol] | several | - | k141_19_8 | -
NAt3_1: Sodium proton antiporter  HNA is 11 | H+ [extracellular space] + Sodium [cytosol] → H+ [cytosol] + Sodium [extracellular space] | several | - | k141_21_422 or k141_34_12 or k141_62_381 | -
NCAMUP: Nicotinamide acid uptake | Nicotinamide [extracellular space] ⇌ Nicotinamide [cytosol] | several | - | - | -
NH4t: Ammonia reversible transport | Ammonium [extracellular space] ⇌ Ammonium [cytosol] | several | - | k141_62_346 | -
OCDCEAt: Octadecenoate  n C181  transport in via uniport | Octadecenoate (n-C18:1) [extracellular space] ⇌ Octadecenoate (n-C18:1) [cytosol] | several | - | - | -
ORNt: Ornithine transport via diffusion | Ornithine [extracellular space] ⇌ Ornithine [cytosol] | several | - | k141_21_547 or k141_62_148 | -
ORNt2r: Orntithine reversible transport in via proton symport | H+ [extracellular space] + Ornithine [extracellular space] → H+ [cytosol] + Ornithine [cytosol] | several | - | k141_56_88 | -
PHEMEt: Heme transport | Protoheme [extracellular space] ⇌ Protoheme [cytosol] | several | - | - | -
PROt2r: L proline reversible transport via proton symport | H+ [extracellular space] + L-Proline [extracellular space] → H+ [cytosol] + L-Proline [cytosol] | several | - | k141_21_448 or k141_62_383 or k141_62_438 | -
PROt4: Na+/Proline-L symporter | Sodium [extracellular space] + L-Proline [extracellular space] → Sodium [cytosol] + L-Proline [cytosol] | several | - | k141_62_438 | -
PYRt2: Pyruvate transport in via proton symport | H+ [extracellular space] + Pyruvate [extracellular space] → H+ [cytosol] + Pyruvate [cytosol] | several | - | k141_49_45 | -
SPMDt3i: Spermidine transport in via proton antiport | H+ [extracellular space] + Spermidine [cytosol] → H+ [cytosol] + Spermidine [extracellular space] | several | - | - | -
SUCRt2: Sucrose transport in via proton symport | H+ [extracellular space] + Sucrose [extracellular space] → H+ [cytosol] + Sucrose [cytosol] | several | - | k141_19_8 | -
URAt: Uracil transport via facilated diffusion | Uracil [extracellular space] ⇌ Uracil [cytosol] | several | - | k141_21_389 | -
UREAt: Urea transport via facilitate diffusion | Urea [extracellular space] ⇌ Urea [cytosol] | several | - | k141_56_36 | -